De Novo Triacylglycerol Biosynthesis TG(a-25:0/14:0/15:0) (SMP0110711, PW111754)

Organism: Bos taurus
Category: Metabolite Pathway / Metabolic
Propagated by homology from SMP0038826

Description:
A triglyceride (TG, triacylglycerol, TAG, or triacylglyceride) is an ester derived from glycerol and three fatty acids. Triglycerides are the main constituents of body fat in humans and other animals, as well as vegetable fat. They are also present in the blood to enable the bidirectional transference of adipose fat and blood glucose from the liver, and are a major component of human skin oils (Wikipedia). De novo biosynthesis of triglycerides is also known as the phosphatidic acid pathway, and it is mainly associated with the liver and adipose tissue. All membrane-localized enzymes are coloured dark green in the image. First, dihydroxyacetone phosphate (or glycerone phosphate) from glycolysis is used by the cytosolic enzyme glycerol-3-phosphate dehydrogenase [NAD(+)] to synthesize sn-glycerol 3-phosphate. Second, the mitochondrial outer membrane enzyme glycerol-3-phosphate acyltransferase esterifies an acyl-group to the sn-1 position of sn-glycerol 3-phosphate to form 1-acyl-sn-glycerol 3-phosphate (lysophosphatidic acid or LPA). The next three steps are localized to the endoplasmic reticulum membrane. The enzyme 1-acyl-sn-glycerol-3-phosphate acyltransferase converts LPA into phosphatidic acid (1,2-diacyl-sn-glycerol 3-phosphate) by esterifying an acyl-group to the sn-2 position of the glycerol backbone. Next, magnesium-dependent phosphatidate phosphatase catalyzes the conversion of phosphatidic acid into diacylglycerol. Last, the enzyme diacylglycerol O-acyltransferase synthesizes triacylglycerol from diacylglycerol and a fatty acyl-CoA.

Proteins:
Glycerol-3-phosphate dehydrogenase [NAD(+)], cytoplasmic (GPD1, Q5EA88); Dihydroxyacetone phosphate acyltransferase (GNPAT, A4IF87); Lipin 1 (LPIN1, E1BPE8); Diacylglycerol O-acyltransferase 1 (DGAT1, Q8MK44); 1-acyl-sn-glycerol-3-phosphate acyltransferase alpha (AGPAT1, Q95JH2)

Metabolites:
Anteisopentacosanoyl-CoA; Coenzyme A; DG(a-25:0/14:0/0:0); Dihydroxyacetone phosphate; Glycerol 3-phosphate; Hydrogen Ion; LPA(a-25:0/0:0); NAD; NADH; PA(a-25:0/14:0); Pentadecanoyl-CoA; Phosphate; TG(a-25:0/14:0/15:0); Tetradecanoyl-CoA; Water

Steps:
1. NADH + Dihydroxyacetone phosphate + Hydrogen Ion => NAD + Glycerol 3-phosphate; catalysed by Glycerol-3-phosphate dehydrogenase [NAD(+)], cytoplasmic (GPD1)
2. Anteisopentacosanoyl-CoA + Glycerol 3-phosphate => Coenzyme A + LPA(a-25:0/0:0); catalysed by Dihydroxyacetone phosphate acyltransferase (GNPAT)
3. Transport: LPA(a-25:0/0:0) [Mitochondrial Outer Membrane] => LPA(a-25:0/0:0) [Endoplasmic Reticulum Membrane]
4. LPA(a-25:0/0:0) + Tetradecanoyl-CoA => Coenzyme A + PA(a-25:0/14:0); catalysed by 1-acyl-sn-glycerol-3-phosphate acyltransferase alpha (AGPAT1)
5. Water + PA(a-25:0/14:0) => DG(a-25:0/14:0/0:0) + Phosphate; catalysed by Lipin 1 (LPIN1)
6. Pentadecanoyl-CoA + DG(a-25:0/14:0/0:0) => Coenzyme A + TG(a-25:0/14:0/15:0); catalysed by Diacylglycerol O-acyltransferase 1 (DGAT1)

Linked pathways:
Glycolysis via Dihydroxyacetone phosphate

References:
PMID 8944226, PMID 16305752, PMID 11860120, PMID 19393038, PMID 11827942, PMID 12077321